Glycerol metabolism (glycerolipid metabolism) in Saccharomyces cerevisiae S288C
Subsystem of iFF708 (Sophlechim/Modelagem-in-silico-de-plataformas-microbianas-em-escala-gen-mica), a genome-scale metabolic model of Saccharomyces cerevisiae S288C. It holds 7 reactions and 6 genes.

1. Hypothetical enzyme
   0.27 hexadecanoyl-[acp]_C16H31OSR + 0.017 decanoyl-[acp]_C10H19OSR + 0.1 myristoyl-[acp]_C14H27OSR + 0.169 palmitoyl-[acp]_C16H31OSR + 0.055 stearoyl-[acp]_C18H35OSR + 0.235 oleoyl-[acp]_C18H33OSR + diglycerides_C5H6O5R2 + 0.093 alpha-linolenoyl-[acp]_C18H29OSR + 0.062 dodecanoyl-[acp]_C12H23OSR → triglycerides_C6H5O6R3 + acyl-carrier protein_HSR  (cytosol)

2. Glycerol kinase, EC 2.7.1.30
   glycerol_C3H8O3 + ATP_C10H16N5O13P3 → sn-glycerol 3-phosphate_C3H9O6P + ADP_C10H15N5O10P2  (cytosol)
   Genes: GUT1

3. Glycerol-3-phosphate dehydrogenase, mitochondrial, EC 1.1.99.5
   FAD_C27H33N9O15P2 [mitochondrion] + sn-glycerol 3-phosphate_C3H9O6P [cytosol] → glycerone phosphate_C3H7O6P [cytosol] + FADH2_C27H35N9O15P2 [mitochondrion]
   Genes: GUT2

4. Glycerol-3-phosphate dehydrogenase [NAD+] 1, EC 1.1.1.8
   glycerone phosphate_C3H7O6P + NADH_C21H29N7O14P2 → sn-glycerol 3-phosphate_C3H9O6P + NAD(+)_C21H27N7O14P2  (cytosol)
   Genes: GPD1

5. Glycerol-3-phosphate dehydrogenase [NAD+] 2, mitochondrial, EC 1.1.1.8
   glycerone phosphate_C3H7O6P + NADH_C21H29N7O14P2 → sn-glycerol 3-phosphate_C3H9O6P + NAD(+)_C21H27N7O14P2  (cytosol)
   Genes: GPD2

6. Dihydroxyacetone kinase 1, EC 2.7.1.29
   glycerone_C3H6O3 + ATP_C10H16N5O13P3 → glycerone phosphate_C3H7O6P + ADP_C10H15N5O10P2  (cytosol)
   Genes: DAK1

7. Dihydroxyacetone kinase 2, EC 2.7.1.29
   glycerone_C3H6O3 + ATP_C10H16N5O13P3 → glycerone phosphate_C3H7O6P + ADP_C10H15N5O10P2  (cytosol)
   Genes: DAK2